Pseudomonas_aeruginosa_PAO1_SEED_model (yw595/SEED): Glycine, serine and threonine metabolism
Organism: Pseudomonas aeruginosa PAO1
23 reactions and 22 genes.
The model file names no subsystems; reactions are grouped by the subsystem or pathway that their identifiers have in BiGG, VMH, KEGG or MetaCyc, so a group may be only a fragment of its pathway.

- H2O + Cystathionine -> NH3 + L-Cysteine + 2-Oxobutyrate in the cytosol. L-Cystathionine Lysteine-lyase (deaminating) (EC 4.4.1.1), encoded by PA0400.
- H2O + NAD + Betaine aldehyde <-> NADH + 2 H+ + BET in the cytosol. p-cumic alcohol:NAD+ oxidoreductase (EC 1.2.1.8), encoded by PA4022,PA4189,PA1027,PA4073,PA0219,PA3504,PA5312,PA5373,PA4899,PA1984,PA2125.
- Homocysteine + BET -> L-Methionine + Dimethylglycine in the cytosol. Trimethylaminoacetate:L-homosysteine S-methyltransferase (EC 2.1.1.5), encoded by gbt [PA3082].
- ATP + L-Aspartate + H+ <-> ADP + 4-Phospho-L-aspartate in the cytosol. ATP:L-aspartate 4-phosphotransferase (EC 2.7.2.4), encoded by lysC [PA0904].
- NADPH + 4-Phospho-L-aspartate -> NADP + Phosphate + L-Aspartate4-semialdehyde in the cytosol. L-Aspartate-4-semialdehyde:NADP+ oxidoreductase (phosphorylating) (EC 1.2.1.11), encoded by PA3116,PA3117.
- L-Glutamate + L-Aspartate4-semialdehyde <-> 2-Oxoglutarate + L-2,4-Diaminobutyrate in the cytosol. L-2,4-diaminobutyrate:2-oxoglutarate 4-aminotransferase (EC 2.6.1.76), encoded by pvdH [PA2413].
- 2-Oxoglutarate + phosphoserine <-> L-Glutamate + 3-Phosphonooxypyruvate in the cytosol. 3-Phosphoserine:2-oxoglutarate aminotransferase (EC 2.6.1.52), encoded by serC [PA3167].
- NAD + 3-Phosphoglycerate <-> NADH + H+ + 3-Phosphonooxypyruvate in the cytosol. 3-Phospho-D-glycerate:NAD+ 2-oxidoreductase (EC 1.1.1.95), encoded by serA [PA0316].
- NADP + L-Homoserine <-> NADPH + H+ + L-Aspartate4-semialdehyde in the cytosol. L-Homoserine:NADP+ oxidoreductase (EC 1.1.1.3), encoded by hom [PA3736].
- ATP + Glycerate <-> ADP + 3-Phosphoglycerate in the cytosol. ATP:(R)-glycerate 3-phosphotransferase (EC 2.7.1.31), encoded by PA1052.
- NAD + Glycerate <-> NADH + H+ + Hydroxypyruvate in the cytosol. D-Glycerate:NADP+ 2-oxidoreductase (EC 1.1.1.26), encoded by hprA [PA4626].
- ATP + L-Homoserine <-> ADP + O-Phospho-L-homoserine in the cytosol. ATP:L-homoserine O-phosphotransferase (EC 2.7.1.39), encoded by PA1757,PA5495.
- H2O + O-Phospho-L-homoserine -> Phosphate + H+ + L-Threonine in the cytosol. O-Phospho-L-homoserine phospho-lyase (adding water) (EC 4.2.99.2), encoded by thrC [PA3735].
- L-Threonine <-> Glycine + Acetaldehyde in the cytosol. L-Threonine acetaldehyde-lyase (EC 4.1.2.5), encoded by PA5413,PA0902.
- H2O + Glycine + 5-10-Methylenetetrahydrofolate <-> L-Serine + Tetrahydrofolate in the cytosol. 5,10-Methylenetetrahydrofolate:glycine hydroxymethyltransferase (EC 2.1.2.1), encoded by PA5415,PA2444,PA4602.
- L-Serine -> NH3 + Pyruvate in the cytosol. L-serine ammonia-lyase (EC 4.3.1.15), encoded by PA5379,PA2443.
- H2O + O2 + Glycine -> NH3 + H2O2 + Glyoxalate in the cytosol. Aminoacetic acid:oxygen oxidoreductase (deaminating) (EC 1.4.3.3), encoded by PA4548,PA5309,PA2776,PA1267,PA1918,PA1028,PA2195,PA3424,PA5145,PA3863,PA1567,PA1489,PA0534,PA3456,PA1565.
- L-Threonine <-> Glycine + Acetaldehyde in the cytosol. L-Threonine acetaldehyde-lyase (EC 4.1.2.5), encoded by PA5413,PA0902.
- NAD + L-Threonine <-> NADH + H+ + L-2-Amino-acetoacetate in the cytosol. L-Threonine:NAD+ oxidoreductase (EC 1.1.1.103), encoded by PA4097,PA2119,PA4153,PA2158,PA5421,PA2188.
- L-Threonine -> NH3 + 2-Oxobutyrate in the cytosol. L-threonine ammonia-lyase (EC 4.3.1.19), encoded by PA1326,PA2443,PA1326,PA5379,PA0331,PA0331,PA2683,PA2683.
- H2O + phosphoserine -> Phosphate + L-Serine + H+ in the cytosol. L-O-Phosphoserine phosphohydrolase (EC 3.1.3.3), encoded by PA4960.
- H2O + O2 + Sarcosine -> H2O2 + Glycine + Formaldehyde in the cytosol. Sarcosine:oxygen oxidoreductase (demethylating) (EC 1.5.3.1), encoded by PA5416,PA5419,PA5417,PA5418.
- D-Serine -> NH3 + Pyruvate in the cytosol. D-serine ammonia-lyase (EC 4.3.1.18), encoded by dsdA [PA3357].